Sphingolipid metabolism in Clostridium botulinum B str Eklund 17B
Subsystem of AGORA2 Clostridium botulinum B str Eklund 17B, a genome-scale metabolic model of Clostridium botulinum B str Eklund 17B, version 2.01. It holds 6 reactions and 3 genes.

reaction | equation | compartment | EC | gene rule | PMID
N-Acetyl-D-galactosaminyl-(N-acetylneuraminyl)-D-galactosyl-D-glucosylceramide Hydrolase | N-Acetyl-D-galactosaminyl-1,4-beta-N-acetylneuraminyl-2,3-alpha-D- galactosyl-1,4-beta-D-glucosylceramide + H2O <-> N-acetylneuraminate + GA2 | cytosol | - | CB17B_RS07370 | -
(N-Acetylneuraminyl)-D-galactosyl-D-glucosylceramide hydrolase | beta-D-Galactosyl-1,4-beta-D-glucosylceramide + N-acetylneuraminate <-> alpha-N-acetylneuraminosyl-(2->3)-beta-D-galactosyl-(1->4)-beta-D-glucosylceramide(1-) + H2O | cytosol | - | CB17B_RS07370 | -
Sphingomyelin Phosphodiesterase | H2O + sphingomyelin betaine -> choline phosphate(1-) + N-acylsphingosine + H+ | cytosol | 3.1.4.12 | CB17B_RS00450 | -
S-Adenosyl-L-Methionine:Phosphodimethylethanolamine N-Methyltransferase | Phosphodimethylethanolamine + S-Adenosyl-L-methionine <-> S-Adenosyl-L-homocysteine + choline phosphate(1-) | cytosol | 2.1.1.103 | WP_012424840.1 | -
S-Adenosyl-L-Methionine:Methylethanolamine Phosphate N-Methyltransferase | N-methylethanolaminium phosphate(1-) + S-Adenosyl-L-methionine <-> Phosphodimethylethanolamine + S-Adenosyl-L-homocysteine + 2 H+ | cytosol | 2.1.1.103 | WP_012424840.1 | -
Sialidase, Cytosol (Neu2) | N-acetylneuraminosyl-D-galactosyl-N-acetyl-D-galactosaminyl-(N-acetylneuraminosyl)-D-galactosyl-D-glucosylceramide dianion + H2O -> N-acetylneuraminate + ganglioside GM1 | cytosol | - | CB17B_RS07370 | -